Cysteine and methionine metabolism in Lactobacillus crispatus (strain ST1)
Subsystem of Path2Models BMID000000140702, a genome-scale metabolic model of Lactobacillus crispatus (strain ST1). It holds 21 reactions and 29 genes.
The model assigns no subsystems; reactions are grouped by the KEGG pathway of their KEGG reaction, so a group may be only a fragment of its pathway. Arrows are two-way because the pipeline did not curate directions.

1. ATP:L-aspartate 4-phosphotransferase (MNXR861_i), EC 2.7.2.4
   ATP + L-aspartate(1-) <-> 4-phosphonato-L-aspartic acid(2-) + ADP  (intracellular)
   Genes: LCRIS_00873 or LCRIS_01234 or MetaCyc_GIX1_936_MONOMER or MetaCyc_GIX1_1298_MONOMER

2. L-Aspartate-4-semialdehyde:NADP+ oxidoreductase (phosphorylating) (MNXR832_i), EC 1.2.1.11
   H(+) + 4-phosphonato-L-aspartic acid(2-) + NADPH <-> L-aspartate 4-semialdehyde + NADP(+) + phosphate  (intracellular)
   Genes: LCRIS_00880 or MetaCyc_GIX1_943_MONOMER

3. L-Homoserine:NAD+ oxidoreductase (MNXR3044_i), EC 1.1.1.3
   H(+) + NADH(2-) + L-aspartate 4-semialdehyde <-> L-homoserine zwitterion + NAD(+)  (intracellular)
   Genes: LCRIS_01232

4. L-homoserine:NADP+ oxidoreductase (MNXR3045_i), EC 1.1.1.3
   H(+) + L-aspartate 4-semialdehyde + NADPH <-> L-homoserine zwitterion + NADP(+)  (intracellular)
   Genes: LCRIS_01232 or MetaCyc_GIX1_1296_MONOMER

5. 3-Mercaptolactate:NAD+ oxidoreductase (MNXR31849_i), EC 1.1.1.27
   H(+) + NADH(2-) + 3-mercaptopyruvate <-> NAD(+) + 3-Mercaptolactate  (intracellular)
   Genes: LCRIS_00274 or LCRIS_00963 or LCRIS_01483

6. Methylthioadenosine methylthioribohydrolase (MNXR55735_i), EC 3.2.2.16, 3.2.2.9
   adenine + 5-S-methyl-5-thio-alpha-D-ribofuranose <-> 5'-S-methyl-5'-thioadenosine + H2O  (intracellular)
   Genes: LCRIS_00839 or MetaCyc_GIX1_902_MONOMER

7. S-methyl-5'-thioadenosine:phosphate S-methyl-5-thio-alpha-D-ribosyl-transferase (MNXR3639_i), EC 2.4.2.28
   adenine + S-methyl-5-thio-alpha-D-ribose 1-phosphate(2-) <-> 5'-S-methyl-5'-thioadenosine + phosphate  (intracellular)
   Genes: MetaCyc_GIX1_902_MONOMER

8. L-cystathionine L-homocysteine-lyase (deaminating; pyruvate-forming) (MNXR1361_i), EC 4.4.1.8
   H2O + L-cystathionine dizwitterion <-> homocysteine zwitterion + NH4(+) + pyruvate  (intracellular)
   Genes: LCRIS_00748 or LCRIS_01424

9. S-Adenosyl-L-methionine:L-homocysteine S-methyltransferase (MNXR2929_i), EC 2.1.1.-, 2.1.1.10
   H(+) + S-adenosyl-L-homocysteine + L-methionine zwitterion <-> homocysteine zwitterion + S-adenosyl-L-methionine  (intracellular)
   Genes: LCRIS_01078 or MetaCyc_GIX1_1132_MONOMER or MetaCyc_GIX1_1142_MONOMER

10. ATP:L-methionine S-adenosyltransferase (MNXR3487_i), EC 2.5.1.6
   H2O + ATP + L-methionine zwitterion <-> diphosphate(3-) + S-adenosyl-L-methionine + phosphate  (intracellular)
   Genes: LCRIS_01647 or MetaCyc_GIX1_1713_MONOMER

11. S-(5-deoxy-D-ribos-5-yl)-L-homocysteine homocysteine-lyase [(4S)-4,5-dihydroxypentan-2,3-dione-forming] (MNXR4623_i), EC 4.4.1.21
   homocysteine zwitterion + (S)-4,5-dihydroxypentane-2,3-dione <-> S-(5-deoxy-D-ribos-5-yl)-L-homocysteine zwitterion  (intracellular)
   Genes: LCRIS_01799 or MetaCyc_GIX1_1871_MONOMER

12. S-Adenosyl-L-homocysteine homocysteinylribohydrolase (MNXR579_i), EC 3.2.2.9
   adenine + S-(5-deoxy-D-ribos-5-yl)-L-homocysteine zwitterion <-> S-adenosyl-L-homocysteine + H2O  (intracellular)
   Genes: LCRIS_00839 or MetaCyc_GIX1_902_MONOMER

13. 5-Methyltetrahydrofolate:L-homocysteine S-methyltransferase (MNXR3495_i), EC 2.1.1.13, 2.1.1.14
   L-methionine zwitterion + (6S)-5,6,7,8-tetrahydrofolate <-> homocysteine zwitterion + 5-methyltetrahydrofolate(2-)  (intracellular)
   Genes: LCRIS_01078

14. Trimethylaminoacetate:L-homosysteine S-methyltransferase (MNXR949_i), EC 2.1.1.5
   homocysteine zwitterion + betaine <-> N,N-dimethylglycine zwitterion + L-methionine zwitterion  (intracellular)
   Genes: LCRIS_01078

15. 5-Methyltetrahydropteroyltri-L-glutamate:L-homocysteine S-methyltransferase (MNXR7613_i), EC 2.1.1.14
   homocysteine zwitterion + 5-methyltetrahydropteroyltri-L-glutamate(4-) <-> tetrahydropteroyltri-L-glutamate(4-) + L-methionine zwitterion  (intracellular)
   Genes: LCRIS_01078 or MetaCyc_GIX1_1870_MONOMER

16. L-serine hydro-lyase (adding homocysteine; L-cystathionine-forming) (MNXR1363_i), EC 4.2.1.22
   H2O + L-cystathionine dizwitterion <-> homocysteine zwitterion + L-serine  (intracellular)
   Genes: MetaCyc_GIX1_699_MONOMER

17. L-Serine hydro-lyase (MNXR4815_i), EC 4.3.1.17
   2-aminoacrylic acid + H2O <-> L-serine  (intracellular)
   Genes: LCRIS_01380 or LCRIS_01381

18. L-Cystine L-Cysteine-lyase (deaminating) (MNXR1351_i), EC 4.4.1.1, 4.4.1.8
   H2O + L-cystine zwitterion <-> NH4(+) + pyruvate + 3-disulfanyl-L-alanine zwitterion  (intracellular)
   Genes: LCRIS_00748 or LCRIS_01424

19. L-Cysteine hydrogen-sulfide-lyase (deaminating; pyruvate-forming) (MNXR32753_i), EC 4.1.99.1, 4.4.1.1, 4.4.1.8
   H2O + L-cysteine zwitterion <-> H(+) + NH4(+) + pyruvate + hydrogen sulfide  (intracellular)
   Genes: LCRIS_00748 or LCRIS_01424

20. L-cystathionine cysteine-lyase (deaminating; 2-oxobutanoate-forming) (MNXR1358_i), EC 4.4.1.1
   H2O + L-cystathionine dizwitterion <-> NH4(+) + 2-oxobutanoate + L-cysteine zwitterion  (intracellular)

21. L-cysteate:2-oxoglutarate aminotransferase (MNXR31786_i), EC 2.6.1.1
   2-oxoglutarate + L-cysteate(1-) <-> 3-sulfonatopyruvate(2-) + L-glutamate  (intracellular)
   Genes: MetaCyc_GIX1_556_MONOMER or MetaCyc_GIX1_942_MONOMER or MetaCyc_GIX1_1052_MONOMER

Genes: LCRIS_00873, LCRIS_01234, MetaCyc_GIX1_936_MONOMER, MetaCyc_GIX1_1298_MONOMER, LCRIS_00880, MetaCyc_GIX1_943_MONOMER, LCRIS_01232, MetaCyc_GIX1_1296_MONOMER, LCRIS_00839, MetaCyc_GIX1_902_MONOMER, LCRIS_00748, LCRIS_01424, LCRIS_01647, MetaCyc_GIX1_1713_MONOMER, LCRIS_01078, MetaCyc_GIX1_1132_MONOMER, MetaCyc_GIX1_1142_MONOMER, LCRIS_01799, MetaCyc_GIX1_1871_MONOMER, LCRIS_01380, LCRIS_01381, LCRIS_00274, LCRIS_00963, LCRIS_01483, MetaCyc_GIX1_1870_MONOMER, MetaCyc_GIX1_699_MONOMER, MetaCyc_GIX1_556_MONOMER, MetaCyc_GIX1_942_MONOMER, MetaCyc_GIX1_1052_MONOMER